Nucleotide Salvage Pathway in an organism or community that the file does not name
Subsystem of iJL197 (jclachance/iJL208), a genome-scale metabolic model of an organism or community that the file does not name. It holds 62 reactions and 31 genes.

reaction | equation | compartment | EC | gene rule | PMID
ADA: Adenosine deaminase | Adenosine + H2O + H+ ⇌ Inosine + Ammonium | cytosol | 3.5.4.4 | Mfl215 | -
PUNP5: purine-nucleoside phosphorylase (Inosine) | Inosine + Phosphate ⇌ Hypoxanthine + alpha-D-Ribose 1-phosphate | cytosol | 2.4.2.1, 2.4.2.15 | deoD [Mfl665] | -
HXPRT: hypoxanthine phosphoribosyltransferase (Hypoxanthine) | Hypoxanthine + 5-Phospho-alpha-D-ribose 1-diphosphate → IMP + Diphosphate | cytosol | 2.4.2.8 | hpt [Mfl463] | -
ADSS: adenylosuccinate synthase | L-Aspartate + GTP + IMP → N6-(1,2-Dicarboxyethyl)-AMP + GDP + 2 H+ + Phosphate | cytosol | 6.3.4.4 | Mfl074 | -
ADSL1r: Adenylsuccinate lyase | N6-(1,2-Dicarboxyethyl)-AMP ⇌ AMP + Fumarate | cytosol | 4.3.2.2 | Mfl075 | -
IMPD: IMP dehydrogenase | H2O + IMP + NAD+ → H+ + NADH + Xanthosine 5'-phosphate | cytosol | 1.1.1.205 | Mfl343 | -
GMPS2: GMP synthase | ATP + L-Glutamine + H2O + Xanthosine 5'-phosphate → AMP + L-Glutamate + GMP + 2 H+ + Diphosphate | cytosol | 6.3.5.2 | Mfl342 | -
GK1: guanylate kinase (GMP:ATP) | ATP + GMP ⇌ ADP + GDP | cytosol | 2.7.4.8 | gmk [Mfl195] | -
GK2: guanylate kinase (GMP:dATP) | dATP + GMP ⇌ dADP + GDP | cytosol | 2.7.4.8 | gmk [Mfl195] | -
DADK: deoxyadenylate kinase | ATP + dAMP ⇌ ADP + dADP | cytosol | 2.7.4.11, 2.7.4.13, 2.7.4.3 | adk [Mfl144] | -
PYK6: Pyruvate kinase(6) (dADP:dATP) | dADP + H+ + Phosphoenolpyruvate → dATP + Pyruvate | cytosol | - | Mfl175 | -
PUNP1: purine-nucleoside phosphorylase (Adenosine) | Adenosine + Phosphate ⇌ Adenine + alpha-D-Ribose 1-phosphate | cytosol | 2.4.2.1 | deoD [Mfl665] | -
ADPT: adenine phosphoribosyltransferase | Adenine + 5-Phospho-alpha-D-ribose 1-diphosphate → AMP + Diphosphate | cytosol | 2.4.2.7, 2.4.2.8 | apt [Mfl276] | -
PUNP2: purine-nucleoside phosphorylase (Deoxyadenosine) | Deoxyadenosine + Phosphate ⇌ 2-Deoxy-D-ribose 1-phosphate + Adenine | cytosol | 2.4.2.1 | deoD [Mfl665] | -
PUNP4: purine-nucleoside phosphorylase (Deoxyguanosine) | Deoxyguanosine + Phosphate ⇌ 2-Deoxy-D-ribose 1-phosphate + Guanine | cytosol | 2.4.2.1, 2.4.2.4 | deoD [Mfl665] | -
GUAD: guanine deaminase | Guanine + H2O + H+ → Ammonium + Xanthine | cytosol | 3.5.4.3 | Mfl215 | -
GUAPRT: Guanine phosphoribosyltransferase | Guanine + 5-Phospho-alpha-D-ribose 1-diphosphate → GMP + Diphosphate | cytosol | 2.4.2.22, 2.4.2.7, 2.4.2.8 | hpt [Mfl463] | -
PUNP3: purine-nucleoside phosphorylase (Guanosine) | Guanosine + Phosphate ⇌ Guanine + alpha-D-Ribose 1-phosphate | cytosol | 2.4.2.1, 2.4.2.15 | deoD [Mfl665] | -
PYNP2r: pyrimidine-nucleoside phosphorylase (uracil) | Phosphate + Uridine ⇌ alpha-D-Ribose 1-phosphate + Uracil | cytosol | 2.4.2.2, 2.4.2.3 | deoA [Mfl119] | -
UPPRT: uracil phosphoribosyltransferase | 5-Phospho-alpha-D-ribose 1-diphosphate + Uracil → Diphosphate + UMP | cytosol | 2.4.2.9 | upp [Mfl107] | -
UMPK: UMP kinase | ATP + UMP ⇌ ADP + UDP | cytosol | 2.7.4.14, 2.7.4.22, 2.7.4.4 | adk [Mfl144] or pyrH [Mfl556] or gmk [Mfl195] | -
ADK1: adenylate kinase | AMP + ATP ⇌ 2 ADP | cytosol | 2.7.4.3 | adk [Mfl144] | -
AP4AH1: Ap4A hydrolase, asymmetrically | P1,P4-Bis(5'-adenosyl) tetraphosphate + H2O → AMP + ATP + 2 H+ | cytosol | 3.6.1.17, 3.6.1.61 | Mfl278 | - Closed in the default model.
BPNT: 3',5'-bisphosphate nucleotidase | H2O + Adenosine 3',5'-bisphosphate → AMP + Phosphate | cytosol | 3.1.3.7, 3.1.3.97 | Mfl278 | -
CYTD: cytidine deaminase | Cytidine + H2O + H+ ⇌ Ammonium + Uridine | cytosol | 3.5.4.5 | cdd [Mfl143] and Mfl466 and folA [Mfl385] | -
URIK1: uridine kinase (ATP:Uridine) | ATP + Uridine → ADP + H+ + UMP | cytosol | 2.7.1.213, 2.7.1.48 | udk [Mfl306] | -
URIK2: uridine kinase (GTP:Uridine) | GTP + Uridine → GDP + H+ + UMP | cytosol | 2.7.1.48 | udk [Mfl306] | -
URIK3: uridine kinase (ITP:Uridine) | ITP + Uridine → H+ + IDP + UMP | cytosol | 2.7.1.48 | udk [Mfl306] | -
PYK5: Pyruvate kinase(5) (IDP:ITP) | H+ + IDP + Phosphoenolpyruvate → ITP + Pyruvate | cytosol | 2.7.1.40 | Mfl175 | -
NTPP9: Nucleoside triphosphate pyrophosphorylase (itp) | H2O + ITP → H+ + IMP + Diphosphate | cytosol | 3.6.1.-, 3.6.1.8, 3.6.1.9 | Mfl375 | -
CYTDK1: cytidine kinase (ATP) | ATP + Cytidine → ADP + CMP + H+ | cytosol | 2.7.1.213, 2.7.1.48 | udk [Mfl306] | -
CYTDK2: cytidine kinase (GTP) | Cytidine + GTP → CMP + GDP + H+ | cytosol | 2.7.1.213, 2.7.1.48 | udk [Mfl306] | -
CYTK1: cytidylate kinase (CMP) | ATP + CMP ⇌ ADP + CDP | cytosol | 2.7.4.14, 2.7.4.25 | cmk [Mfl198] | -
PYK4: Pyruvate kinase(4) (CDP:CTP) | CDP + H+ + Phosphoenolpyruvate → CTP + Pyruvate | cytosol | 2.7.1.40 | Mfl175 | -
RNDR3: ribonucleoside-diphosphate reductase (CDP) | CDP + Reduced thioredoxin → dCDP + H2O + Oxidized thioredoxin | cytosol | 1.17.4.1 | Mfl528 and nrdI [Mfl529] and nrdF [Mfl530] | -
PYK8: Pyruvate kinase(8) (dCDP:dCTP) | dCDP + H+ + Phosphoenolpyruvate → dCTP + Pyruvate | cytosol | - | Mfl175 | -
CYTK2: cytidylate kinase (dCMP) | ATP + dCMP → ADP + dCDP | cytosol | 2.7.4.13, 2.7.4.14, 2.7.4.25 | cmk [Mfl198] | - Closed in the default model.
DADNK: deoxyadenosine kinase | ATP + Deoxyadenosine → ADP + dAMP + H+ | cytosol | 2.7.1.145, 2.7.1.74, 2.7.1.76 | Mfl547 | -
DCYTD: deoxycytidine deaminase | Deoxycytidine + H2O + H+ → Deoxyuridine + Ammonium | cytosol | 3.5.4.5 | (cdd [Mfl143] and Mfl466 and folA [Mfl385]) or (cdd [Mfl143] and Mfl466 and folA [Mfl385]) | - Closed in the default model.
DURIK1: deoxyuridine kinase (ATP:Deoxyuridine) | ATP + Deoxyuridine → ADP + dUMP + H+ | cytosol | 2.7.1.145, 2.7.1.21 | tdk [Mfl635] | -
TMDS: thymidylate synthase | dUMP + 5,10-Methylenetetrahydrofolate → 7,8-Dihydrofolate + dTMP | cytosol | 2.1.1.45 | thyA [Mfl419] | -
DTMPK: dTMP kinase | ATP + dTMP ⇌ ADP + dTDP | cytosol | 2.7.4.12, 2.7.4.13, 2.7.4.9 | tmk [Mfl676] | -
PYK7: Pyruvate kinase(7) (dTDP:dTTP) | dTDP + H+ + Phosphoenolpyruvate → dTTP + Pyruvate | cytosol | - | Mfl175 | -
URIDK2r: uridylate kinase (dUMP) | ATP + dUMP ⇌ ADP + dUDP | cytosol | 2.7.4.13, 2.7.4.4, 2.7.4.9 | gmk [Mfl195] | -
PYK10: Pyruvate kinase(10) (dGDP:dGTP) | dUDP + H+ + Phosphoenolpyruvate → dUTP + Pyruvate | cytosol | - | Mfl175 | -
DUTPDP: dUTP diphosphatase | dUTP + H2O → dUMP + H+ + Diphosphate | cytosol | 3.6.1.-, 3.6.1.23, 3.6.1.9 | Mfl257 | -
DGNSK: deoxyguanosine kinase | ATP + Deoxyguanosine → ADP + dGMP + H+ | cytosol | 2.7.1.113, 2.7.1.145, 2.7.1.74 | Mfl547 | -
DGK1: deoxyguanylate kinase (dGMP:ATP) | ATP + dGMP ⇌ ADP + dGDP | cytosol | 2.7.4.12, 2.7.4.13, 2.7.4.8 | gmk [Mfl195] | -
PYK9: Pyruvate kinase(9) (dGDP:dGTP) | dGDP + H+ + Phosphoenolpyruvate → dGTP + Pyruvate | cytosol | - | Mfl175 | -
GP4GH1: Gp4G hydrolase, assymetrically | P1,P4-Bis(5'-guanosyl) tetraphosphate + H2O → GMP + GTP + 2 H+ | cytosol | - | Mfl278 | - Closed in the default model.
NTPP11: Nucleoside triphosphate pyrophosphorylase (xtp) | H2O + XTP → H+ + Diphosphate + Xanthosine 5'-phosphate | cytosol | 3.6.1.-, 3.6.1.66 | Mfl375 | - Closed in the default model.
PRPPS: phosphoribosylpyrophosphate synthetase | ATP + alpha-D-Ribose 5-phosphate ⇌ AMP + H+ + 5-Phospho-alpha-D-ribose 1-diphosphate | cytosol | 2.7.6.1 | Mfl076 | -
PUNP6: purine-nucleoside phosphorylase (Deoxyinosine) | Deoxyinosine + Phosphate → 2-Deoxy-D-ribose 1-phosphate + Hypoxanthine | cytosol | 2.4.2.1, 2.4.2.4 | deoD [Mfl665] | - Closed in the default model.
PUNP7: purine-nucleoside phosphorylase (Xanthosine) | Phosphate + Xanthosine → alpha-D-Ribose 1-phosphate + Xanthine | cytosol | 2.4.2.-, 2.4.2.1 | deoD [Mfl665] | - Closed in the default model.
PYK: pyruvate kinase | ADP + H+ + Phosphoenolpyruvate → ATP + Pyruvate | cytosol | 2.7.1.40 | Mfl175 | -
PYK2: Pyruvate kinase(2) (UDP:UTP) | H+ + Phosphoenolpyruvate + UDP → Pyruvate + UTP | cytosol | 2.7.1.40 | Mfl175 | -
CTPS2: CTP synthase (glutamine) | ATP + L-Glutamine + H2O + UTP → ADP + CTP + L-Glutamate + 2 H+ + Phosphate | cytosol | 6.3.4.2 | pyrG [Mfl648] | -
PYK3: Pyruvate kinase(3) (UDP:UTP) | GDP + H+ + Phosphoenolpyruvate → GTP + Pyruvate | cytosol | 2.7.1.40 | Mfl175 | -
RNDR1: ribonucleoside-diphosphate reductase (ADP) | ADP + Reduced thioredoxin → dADP + H2O + Oxidized thioredoxin | cytosol | 1.17.4.1 | Mfl528 and nrdI [Mfl529] and nrdF [Mfl530] | -
RNDR2: ribonucleoside-diphosphate reductase (GDP) | GDP + Reduced thioredoxin → dGDP + H2O + Oxidized thioredoxin | cytosol | 1.17.4.1 | Mfl528 and nrdI [Mfl529] and nrdF [Mfl530] | -
RNDR4: ribonucleoside-diphosphate reductase (UDP) | Reduced thioredoxin + UDP → dUDP + H2O + Oxidized thioredoxin | cytosol | 1.17.4.1 | Mfl528 and nrdI [Mfl529] and nrdF [Mfl530] | -
TMDK1: thymidine kinase (ATP:thymidine) | ATP + Thymidine → ADP + dTMP + H+ | cytosol | 2.7.1.145, 2.7.1.21 | tdk [Mfl635] | -